Lactobacillus reuteri strain 609l (Tjmoutinho/Lactobacillus): D-Glutamine and D-glutamate metabolism
Organism: Limosilactobacillus reuteri
3 reactions and 3 genes.
The model file names no subsystems; reactions are grouped by the subsystem or pathway that their identifiers have in BiGG, VMH, KEGG or MetaCyc, so a group may be only a fragment of its pathway.

- L-Glutamate <-> D-Glutamate in the cytosol. glutamate racemase (EC 5.1.1.3), encoded by 1598_._317_._peg_._1106 or 1598_._317_._peg_._295.
- ATP + D-Glutamate + UDP-N-acetylmuramoyl-L-alanine -> ADP + Phosphate + H+ + UDP-N-acetylmuramoyl-L-alanyl-D-glutamate in the cytosol. UDP-N-acetylmuramoyl-L-alanine:D-glutamate ligase(ADP-forming) (EC 6.3.2.9), encoded by 1598_._317_._peg_._274.
- ATP + L-Alanine + UDP-MurNAc -> ADP + Phosphate + H+ + UDP-N-acetylmuramoyl-L-alanine in the cytosol. UDP-N-acetylmuramate:L-alanine ligase (ADP-forming) (EC 6.3.2.8), no gene assigned.